One subsystem of filtered-Reactions.tbl (DriesClose/Validation-PaRMMoSaHN), a genome-scale metabolic model of an organism or community that the file does not name: 29 reactions and 7 genes.

reaction | equation | compartment | EC | gene rule | PMID
Acetyl-CoA:acetyl-CoA C-acetyltransferase | 2 Acetyl-CoA ⇌ CoA + Acetoacetyl-CoA | cytosol | 2.3.1.16, 2.3.1.9 | HFBJIN_02335 or HFBJIN_18645 | -
(S)-3-Hydroxybutanoyl-CoA:NAD+ oxidoreductase | NAD + (S)-3-Hydroxybutyryl-CoA ⇌ H+ + NADH + Acetoacetyl-CoA | cytosol | 1.1.1.35 | HFBJIN_01740 | -
butanal:NAD+ oxidoreductase (CoA-acylating) | NAD + CoA + Butanal ⇌ H+ + NADH + Butyryl-CoA | cytosol | 1.2.1.57 | HFBJIN_01535 or HFBJIN_19615 | -
butanal:NADP+ oxidoreductase (CoA-acylating) | NADP + CoA + Butanal ⇌ H+ + NADPH + Butyryl-CoA | cytosol | 1.2.1.57 | HFBJIN_01535 | -
butanoyl-CoA:acetyl-CoA C-butanoyltransferase | Acetyl-CoA + Butyryl-CoA ⇌ CoA + 3-Oxohexanoyl-CoA | cytosol | 2.3.1.9, 2.3.1.16 | HFBJIN_02335 or HFBJIN_18645 | -
(S)-Hydroxyhexanoyl-CoA:NAD+ oxidoreductase | NAD + (S)-Hydroxyhexanoyl-CoA ⇌ H+ + NADH + 3-Oxohexanoyl-CoA | cytosol | 1.1.1.35 | HFBJIN_01740 | -
(S)-3-Hydroxybutanoyl-CoA hydro-lyase | (S)-3-Hydroxybutyryl-CoA ⇌ H2O + Crotonyl-CoA | cytosol | 4.2.1.150 | HFBJIN_23100 | -
Butanoyl-CoA:(acceptor) 2,3-oxidoreductase | H+ + NADH + Crotonyl-CoA → NAD + Butyryl-CoA | cytosol | 1.3.1.44 | HFBJIN_10850 | -
(3R)-3-Hydroxybutanoyl-CoA hydro-lyase | (R)-3-Hydroxybutanoyl-CoA ⇌ H2O + Crotonyl-CoA | cytosol | 4.2.1.150 | HFBJIN_23100 | -
rxn03874 | H2O + H+ + Crotonyl-CoA ⇌ 3-Hydroxybutanoyl-CoA | cytosol | 4.2.1.150 | HFBJIN_23100 | -
(S)-3-Hydroxyhexadecanoyl-CoA:NAD+ oxidoreductase | NAD + (S)-3-Hydroxyhexadecanoyl-CoA ⇌ H+ + NADH + 3-Oxopalmitoyl-CoA | cytosol | 1.1.1.35 | HFBJIN_01740 | -
(S)-3-Hydroxydodecanoyl-CoA:NAD+ oxidoreductase | NAD + (S)-3-Hydroxydodecanoyl-CoA ⇌ H+ + NADH + 3-Oxododecanoyl-CoA | cytosol | 1.1.1.35 | HFBJIN_01740 | -
(S)-Hydroxydecanoyl-CoA:NAD+ oxidoreductase | NAD + (S)-Hydroxydecanoyl-CoA ⇌ H+ + NADH + 3-Oxodecanoyl-CoA | cytosol | 1.1.1.35 | HFBJIN_01740 | -
(S)-Hydroxyoctanoyl-CoA:NAD+ oxidoreductase | NAD + (S)-Hydroxyoctanoyl-CoA ⇌ H+ + NADH + 3-Oxooctanoyl-CoA | cytosol | 1.1.1.35 | HFBJIN_01740 | -
3alpha,7alpha,24-trihydroxy-5beta-cholestanoyl-CoA:NAD+ oxidoreductase | NAD + 3alpha,7alpha,24-Trihydroxy-5beta-cholestanoyl-CoA ⇌ H+ + NADH + 3alpha,7alpha-Dihydroxy-5beta-24-oxocholestanoyl-CoA | cytosol | 1.1.1.35 | HFBJIN_01740 | -
3alpha,7alpha,12alpha,24-tetrahydroxy-5beta-cholestanoyl-CoA:NAD+ oxidoreductase | NAD + 3alpha,7alpha,12alpha,24-Tetrahydroxy-5beta-cholestanoyl-CoA ⇌ H+ + NADH + 3alpha,7alpha,12alpha-Trihydroxy-5beta-24-oxocholestanoyl-CoA | cytosol | 1.1.1.35 | HFBJIN_01740 | -
3alpha,7alpha,12alpha,24-tetrahydroxy-5beta-cholestanoyl-CoA:NAD+ oxidoreductase | NAD + (24R,25R)-3alpha,7alpha,12alpha,24-Tetrahydroxy-5beta-cholestan-26- oyl-CoA ⇌ H+ + NADH + 3alpha,7alpha,12alpha-Trihydroxy-5beta-24-oxocholestanoyl-CoA | cytosol | 1.1.1.35 | HFBJIN_01740 | -
(3S)-3-Hydroxyacyl-CoA:NAD+ oxidoreductase | NAD + (Hydroxymethylphenyl)succinyl-CoA ⇌ H+ + NADH + Benzoylsuccinyl-CoA | cytosol | 1.1.1.35 | HFBJIN_01740 | -
(S)-3-hydroxyacyl-CoA:NAD+ oxidoreductase | H+ + NADH + 3-Oxoadipyl-CoA → NAD + (3S)-3-Hydroxyadipyl-CoA | cytosol | 1.1.1.35 | HFBJIN_01740 | -
(3S)-3-Hydroxyacyl-CoA:NAD+ oxidoreductase | NAD + (S)-3-Hydroxyacyl-CoA ⇌ H+ + NADH + 3-Oxoacyl-CoA | cytosol | 1.1.1.35 | HFBJIN_01740 | -
(S)-3-Hydroxytetradecanoyl-CoA:NAD+ oxidoreductase | H+ + NADH + 3-Oxotetradecanoyl-CoA → NAD + (S)-3-Hydroxytetradecanoyl-CoA | cytosol | 1.1.1.35 | HFBJIN_01740 | -
rxn07680 | NAD + 3-Hydroxy-OPC8-CoA ⇌ H+ + NADH + 3-Oxo-OPC8-CoA | cytosol | 1.1.1.35 | HFBJIN_01740 | -
rxn07684 | NAD + 3-Hydroxy-OPC6-CoA ⇌ H+ + NADH + 3-Oxo-OPC6-CoA | cytosol | 1.1.1.35 | HFBJIN_01740 | -
rxn07688 | NAD + 3-Hydroxy-OPC4-CoA ⇌ H+ + NADH + 3-Oxo-OPC4-CoA | cytosol | 1.1.1.35 | HFBJIN_01740 | -
3-hydroxy-5-methylhex-4-enoyl-CoA:NAD+ oxidoreductase | NAD + 3-Hydroxy-5-methylhex-4-enoyl-CoA ⇌ H+ + NADH + 5-Methyl-3-oxo-4-hexenoyl-CoA | cytosol | 1.1.1.35 | HFBJIN_01740 | -
3-hydroxyacyl-CoA dehydrogenase (3-oxooctadecanoyl-CoA) | NAD + (S)-3-Hydroxyoctadecanoyl-CoA → H+ + NADH + 3-Oxostearoyl-CoA | cytosol | 1.1.1.35 | HFBJIN_01740 | -
trans-2-hexenoyl-CoA  reductase (NAD+) | H+ + NADH + (2E)-Hexenoyl-CoA → NAD + Hexanoyl-CoA | cytosol | 1.3.1.44 | HFBJIN_10850 | -
3-Hydroxy-2-methylpropanoate:NAD+ oxidoreductase | NAD + (2R)-3-hydroxy-2-methylpropanoate ⇌ H+ + NADH + (2S)-2-methyl-3-oxopropanoate | cytosol | 1.1.1.35 | HFBJIN_01740 | -
trans-2-enoyl-CoA reductase (NAD+) | H+ + NADH + 4-methylpent-2-enoyl-CoA → NAD + 4-methylpentanoyl-CoA | cytosol | 1.3.1.44 | HFBJIN_10850 | -

Subsystem: pyruvate fermentation to butanol II (engineered)